One subsystem of Anaeromyxobacter dehalogenans 2CP-C SEED model (ModelSEED/ProjectNotebooks), a genome-scale metabolic model of Anaeromyxobacter dehalogenans: 4 reactions and 6 genes.

1. Acetyl-CoA:D-glucosamine-1-phosphate N-acetyltransferase, EC 2.3.1.157
   Acetyl-CoA + D-Glucosamine1-phosphate => CoA + H+ + N-Acetyl-D-glucosamine1-phosphate  (cytosol)
   Genes: peg.3944

2. UTP:N-acetyl-alpha-D-glucosamine-1-phosphate uridylyltransferase, EC 2.7.7.23
   UTP + N-Acetyl-D-glucosamine1-phosphate <=> PPi + UDP-N-acetylglucosamine  (cytosol)
   Genes: peg.3944

3. UDP-N-acetyl-D-glucosamine 2-epimerase, EC 5.1.3.14
   UDP-N-acetylglucosamine <=> UDP-N-acetyl-D-mannosamine  (cytosol)
   Genes: peg.2763 or peg.4162 or peg.4265 or peg.4287

4. D-Glucosamine 1-phosphate 1,6-phosphomutase, EC 5.4.2.10
   D-Glucosamine1-phosphate <=> D-Glucosamine phosphate  (cytosol)
   Genes: peg.1494

Genes: peg.3944, peg.2763, peg.4162, peg.4265, peg.4287, peg.1494

Subsystem: Sialic Acid Metabolism